One subsystem of Chlamydomonas_reinhardtii_SEED_model (FarukEfe/McMasterU-iGEM-2025-Modelling), a genome-scale metabolic model of Chlamydomonas reinhardtii: 4 reactions.
The model file names no subsystems; reactions are grouped by the subsystem or pathway that their identifiers have in BiGG, VMH, KEGG or MetaCyc, so a group may be only a fragment of its pathway.

1. Malonyl-CoA:4-Coumaroyl-CoA malonyltransferase(cyclizing), EC 2.3.1.74
   3 H+ + 3 Malonyl-CoA + 4-Coumaroyl-CoA => 4 CoA + 3 CO2 + Isosalipurpol  (cytosol_0)
   Genes: unknown gene

2. Malonyl-CoA:4-Coumaroyl-CoA malonyltransferase(cyclizing), EC 2.3.1.74
   3 H+ + 3 Malonyl-CoA + 4-Coumaroyl-CoA => 4 CoA + 3 CO2 + Isosalipurpol  (nucleus_0)
   Genes: unknown gene

3. Malonyl-CoA:4-Coumaroyl-CoA malonyltransferase(cyclizing), EC 2.3.1.74
   3 H+ + 3 Malonyl-CoA + 4-Coumaroyl-CoA => 4 CoA + 3 CO2 + Isosalipurpol  (endoplasmic_Reticulum_0)
   Genes: unknown gene

4. flavonoid,NADPH:oxygen oxidoreductase (3'-hydroxylating), EC 1.14.13.21, 1.14.13.88
   NADPH + O2 + H+ + Naringenin => H2O + NADP + Eriodictyol  (endoplasmic_Reticulum_0)
   Genes: unknown gene

Subsystem: Flavonoid biosynthesis